AGORA 1.03 Escherichia coli str. K-12 substr. MG1655: Pyruvate metabolism
Organism: Escherichia coli str. K-12 substr. MG1655
24 reactions and 36 genes.

1. acetaldehyde dehydrogenase (acetylating), EC 1.2.1.10
   acetaldehyde + Coenzyme A + Nicotinamide adenine dinucleotide <=> Acetyl-CoA + proton + Nicotinamide adenine dinucleotide - reduced  (cytosol)
   Genes: 511145.12.peg.1290

2. Acetyl-CoA:carbon-dioxide ligase (ADP-forming)
   Acetyl-CoA + Carboxybiotin-carboxyl-carrier protein => Holocarboxylase (biotin covalent bound to Lys residue of apoC) + Malonyl-CoA  (cytosol)
   Genes: 511145.12.peg.192 and 511145.12.peg.2411

3. Pyruvate-flavodoxin oxidoreductase (EC 1.2.7.-)
   Acetyl-CoA + carbon dioxide + Reduced ferredoxin <=> Coenzyme A + Oxidized ferredoxin + proton + pyruvate  (cytosol)
   Genes: 511145.12.peg.1440

4. D-Lactate Dehydrogenase, EC 1.1.1.28
   (R)-lactate + Nicotinamide adenine dinucleotide <=> proton + Nicotinamide adenine dinucleotide - reduced + pyruvate  (cytosol)
   Genes: 511145.12.peg.1443 or 511145.12.peg.2214

5. pyruvate formate lyase, EC 2.3.1.54
   Coenzyme A + pyruvate => Acetyl-CoA + Formate  (cytosol)
   Genes: 511145.12.peg.2682 or 511145.12.peg.3208 or (511145.12.peg.4072 and 511145.12.peg.4073) or (511145.12.peg.850 and 511145.12.peg.851) or (511145.12.peg.933 and 511145.12.peg.934)

6. phosphotransacetylase, EC 2.3.1.8
   Acetyl-CoA + hydrogenphosphate <=> Acetyl phosphate + Coenzyme A  (cytosol)
   Genes: 511145.12.peg.2392

7. acetate kinase, EC 2.7.2.1, 2.7.2.15
   acetate + ATP <=> Acetyl phosphate + ADP  (cytosol)
   Genes: 511145.12.peg.2391 or 511145.12.peg.3209

8. acylphosphatase (2), EC 3.6.1.7
   Acetyl phosphate + Water => acetate + proton + hydrogenphosphate  (cytosol)
   Genes: 511145.12.peg.1003

9. Formate-hydrogen lyase
   Formate + proton => carbon dioxide + Hydrogen  (cytosol)

10. pyruvate oxidase
   Water + pyruvate + Ubiquinone-8 => acetate + carbon dioxide + Ubiquinol-8  (cytosol)
   Genes: 511145.12.peg.900

11. 2-Oxogluterate synthase
   carbon dioxide + Nicotinamide adenine dinucleotide - reduced + Succinyl-CoA => 2-Oxoglutarate + Coenzyme A + Nicotinamide adenine dinucleotide  (cytosol)
   Genes: 511145.12.peg.756 and 511145.12.peg.757

12. alcohol dehydrogenase (glycerol), EC 1.1.1.21, 1.1.1.72
   D-Glyceraldehyde + proton + Nicotinamide adenine dinucleotide - reduced <=> Glycerol + Nicotinamide adenine dinucleotide  (cytosol)
   Genes: 511145.12.peg.1290 or 511145.12.peg.1545 or 511145.12.peg.332 or 511145.12.peg.3705 or 511145.12.peg.4400

13. Lactaldehyde Dehydrogenase, EC 1.2.1.22
   Water + (S)-lactaldehyde + Nicotinamide adenine dinucleotide => 2 proton + (S)-lactate + Nicotinamide adenine dinucleotide - reduced  (cytosol)
   Genes: 511145.12.peg.1478 or 511145.12.peg.3704

14. L-Lactate dehydrogenase, irreversible
   2 Ferricytochrome c + (S)-lactate => 2 Ferrocytochrome C + 2 proton + pyruvate  (cytosol)
   Genes: 511145.12.peg.3724

15. L-Lactate dehydrogenase (ubiquinone), EC 1.1.2.3
   (S)-lactate + Ubiquinone-8 => pyruvate + Ubiquinol-8  (cytosol)
   Genes: 511145.12.peg.3724

16. L-Lactate dehydrogenase (menaquinone), EC 1.1.2.3
   (S)-lactate + Menaquinone 8 => Menaquinol 8 + pyruvate  (cytosol)
   Genes: 511145.12.peg.3724

17. Malic Enzyme (NADP), EC 1.1.1.40
   (S)-malate(2-) + Nicotinamide adenine dinucleotide phosphate => carbon dioxide + Nicotinamide adenine dinucleotide phosphate - reduced + pyruvate  (cytosol)
   Genes: 511145.12.peg.2557

18. phosphoenolpyruvate carboxylase, reversible
   proton + Oxaloacetate + hydrogenphosphate <=> carbon dioxide + Water + Phosphoenolpyruvate  (cytosol)
   Genes: 511145.12.peg.4077

19. Dihydroxyacetone phosphotransferase, EC 2.7.1.121
   glycerone + Phosphoenolpyruvate => Dihydroxyacetone phosphate + pyruvate  (cytosol)
   Genes: 511145.12.peg.1245 and 511145.12.peg.1246 and 511145.12.peg.1247

20. Methylglyoxal Synthase, EC 4.2.3.3
   Dihydroxyacetone phosphate => methylglyoxal + hydrogenphosphate  (cytosol)
   Genes: 511145.12.peg.997

21. Lactoylglutathione Lyase, EC 4.4.1.5
   Reduced glutathione + methylglyoxal => (R)-S-lactoylglutathionate(1-)  (cytosol)
   Genes: 511145.12.peg.1722

22. Hydroxyacylglutathione Hydrolase, EC 3.1.2.6
   Water + (R)-S-lactoylglutathionate(1-) => Reduced glutathione + proton + (R)-lactate  (cytosol)
   Genes: 511145.12.peg.214

23. D-Lactate dehydrogenase irreversible
   2 Ferricytochrome c + (R)-lactate => 2 Ferrocytochrome C + 2 proton + pyruvate  (cytosol)
   Genes: 511145.12.peg.1443 or 511145.12.peg.2214

24. D-lactate dehydrogenase
   (R)-lactate + Ubiquinone-8 => pyruvate + Ubiquinol-8  (cytosol)
   Genes: 511145.12.peg.1443 or 511145.12.peg.2214

Genes: 511145.12.peg.1290, 511145.12.peg.192, 511145.12.peg.2411, 511145.12.peg.2391, 511145.12.peg.3209, 511145.12.peg.1003, 511145.12.peg.756, 511145.12.peg.757, 511145.12.peg.1545, 511145.12.peg.332, 511145.12.peg.3705, 511145.12.peg.4400, 511145.12.peg.1245, 511145.12.peg.1246, 511145.12.peg.1247, 511145.12.peg.1443, 511145.12.peg.2214, 511145.12.peg.214, 511145.12.peg.1478, 511145.12.peg.3704, 511145.12.peg.1722, 511145.12.peg.3724, 511145.12.peg.2557, 511145.12.peg.997, 511145.12.peg.2682, 511145.12.peg.3208, 511145.12.peg.4072, 511145.12.peg.4073, 511145.12.peg.850, 511145.12.peg.851, 511145.12.peg.933, 511145.12.peg.934, 511145.12.peg.1440, 511145.12.peg.900, 511145.12.peg.4077, 511145.12.peg.2392